2,3-dihydroxybenzoate biosynthesis in an organism or community that the file does not name
Subsystem of bin_006 (David-Lee86/min-com-choc), a genome-scale metabolic model of an organism or community that the file does not name. It holds 3 reactions and 5 genes.

1. Chorismate hydroxymutase (ISOCHORSYN-RXN)
   chorismate => isochorismate  (cytosol)
   Genes: (bin_006_contig63_94383_94877_-) or (bin_006_contig63_95263_95574_-) or (bin_006_contig63_94937_95185_-)

2. Isochorismate pyruvate-hydrolase (ISOCHORMAT-RXN)
   H2O + isochorismate => pyruvate + (2S,3S)-2,3-dihydroxy-2,3-dihydrobenzoate  (cytosol)
   Genes: bin_006_contig63_91885_92739_-

3. 2,3-dihydro-2,3-dihydroxybenzoate:NAD+ oxidoreductase (DHBDEHYD-RXN)
   (2S,3S)-2,3-dihydroxy-2,3-dihydrobenzoate + NAD+ => 2,3-dihydroxybenzoate + NADH + H+  (cytosol)
   Genes: bin_006_contig63_91130_91888_-